Pathway: Microbial metabolism in diverse environments - Klebsiella sp. LTGPAF-6F (part 2 of 3)
KEGG pathway kll01120
Organism: Klebsiella sp. LTGPAF-6F (Prokaryotes > Bacteria > Enterobacteria > Klebsiella)
Projected from a reference pathway through KEGG orthologs, so not all of it need apply to this organism.

Ectoine biosynthesis, aspartate => ectoine (module M00033, partly present)
3) L-Aspartate 4-semialdehyde <=> L-2,4-Diaminobutanoate. L-Glutamate + L-Aspartate 4-semialdehyde <=> 2-Oxoglutarate + L-2,4-Diaminobutanoate (R06977, EC 2.6.1.76). Catalysed by diaminobutyrate-2-oxoglutarate transaminase: BJF97_14535.
4) L-2,4-Diaminobutanoate <=> N(gamma)-Acetyldiaminobutyrate. Reaction R06978. No gene is listed for this step.
5) N(gamma)-Acetyldiaminobutyrate <=> Ectoine. Reaction R06979. No gene is listed for this step.

Further reactions
- Acetyl-CoA <=> Malonyl-CoA. ATP + Acetyl-CoA + HCO3- <=> ADP + Orthophosphate + Malonyl-CoA (R00742, EC 6.4.1.2). Catalysed by acetyl-CoA carboxylase, biotin carboxylase subunit: BJF97_12985, BJF97_26285; acetyl-CoA carboxylase carboxyl transferase subunit alpha: BJF97_05800; acetyl-CoA carboxylase carboxyl transferase subunit beta: BJF97_20745; acetyl-CoA carboxylase biotin carboxyl carrier protein: BJF97_12980, BJF97_26280.
- 3-Hydroxypropionyl-CoA <=> Propenoyl-CoA. 3-Hydroxypropionyl-CoA <=> Propenoyl-CoA + H2O (R03045, EC 4.2.1.17). Catalysed by enoyl-CoA hydratase: BJF97_13660; 3-hydroxyacyl-CoA dehydrogenase / enoyl-CoA hydratase / 3-hydroxybutyryl-CoA epimerase: BJF97_20830; 3-hydroxyacyl-CoA dehydrogenase / enoyl-CoA hydratase / 3-hydroxybutyryl-CoA epimerase / enoyl-CoA isomerase: BJF97_01155.
- Propenoyl-CoA <=> Propanoyl-CoA. Propanoyl-CoA + NADP+ <=> Propenoyl-CoA + NADPH + H+ (R00919, EC 1.3.1.-). Catalysed by acrylyl-CoA reductase (NADPH): BJF97_26260.
- (R)-Methylmalonyl-CoA <=> Succinyl-CoA (R00833, EC 5.4.99.2). Catalysed by methylmalonyl-CoA mutase: BJF97_24730.
- Crotonoyl-CoA <=> (S)-3-Hydroxybutanoyl-CoA. (S)-3-Hydroxybutanoyl-CoA <=> Crotonoyl-CoA + H2O (R03026, EC 4.2.1.17). Catalysed by enoyl-CoA hydratase: BJF97_13660; 3-hydroxyacyl-CoA dehydrogenase / enoyl-CoA hydratase / 3-hydroxybutyryl-CoA epimerase: BJF97_20830; 3-hydroxyacyl-CoA dehydrogenase / enoyl-CoA hydratase / 3-hydroxybutyryl-CoA epimerase / enoyl-CoA isomerase: BJF97_01155.
- (S)-3-Hydroxybutanoyl-CoA <=> Acetoacetyl-CoA. (S)-3-Hydroxybutanoyl-CoA + NAD+ <=> Acetoacetyl-CoA + NADH + H+ (R01975, EC 1.1.1.35). Catalysed by 3-hydroxyacyl-CoA dehydrogenase / enoyl-CoA hydratase / 3-hydroxybutyryl-CoA epimerase: BJF97_20830; 3-hydroxyacyl-CoA dehydrogenase / enoyl-CoA hydratase / 3-hydroxybutyryl-CoA epimerase / enoyl-CoA isomerase: BJF97_01155.
- Acetoacetyl-CoA <=> Acetyl-CoA. 2 Acetyl-CoA <=> CoA + Acetoacetyl-CoA (R00238, EC 2.3.1.16, 2.3.1.9). Catalysed by acetyl-CoA C-acetyltransferase: BJF97_24070, BJF97_24285; acetyl-CoA acyltransferase: fadA, fadI.
- 2-Hydroxymuconate <=> gamma-Oxalocrotonate (R03966, EC 5.3.2.6). Catalysed by 4-oxalocrotonate tautomerase: BJF97_14150, BJF97_15025.
- 2-Hydroxy-5-methyl-cis,cis-muconate <=> 2-Oxo-5-methyl-cis-muconate (R05389, EC 5.3.2.6). Catalysed by 4-oxalocrotonate tautomerase: BJF97_14150, BJF97_15025.
- L-Lysine <=> D-Lysine (R00460, EC 5.1.1.10). Catalysed by amino-acid racemase: BJF97_23995.
- 2-Oxoadipate <=> (R)-2-Hydroxyglutarate. 2-Oxoadipate + Oxygen <=> (R)-2-Hydroxyglutarate + CO2 (R13011, EC 1.13.11.93). Catalysed by 2-oxoadipate dioxygenase/decarboxylase: BJF97_13830.
- (R)-2-Hydroxyglutarate <=> 2-Oxoglutarate (R13036, EC 1.1.-.-). Catalysed by (R)-2-hydroxyglutarate dehydrogenase: BJF97_16995.
- Glycine <=> L-Serine. 5,10-Methylenetetrahydrofolate + Glycine + H2O <=> Tetrahydrofolate + L-Serine (R00945, EC 2.1.2.1). Catalysed by glycine hydroxymethyltransferase: BJF97_21620.
- Hydroxypyruvate <=> D-Glycerate. D-Glycerate + NAD+ <=> Hydroxypyruvate + NADH + H+ (R01388, EC 1.1.1.81). Catalysed by glyoxylate/hydroxypyruvate/2-ketogluconate reductase: BJF97_27725; glyoxylate/hydroxypyruvate reductase: BJF97_11390, BJF97_22435.
- D-Glycerate <=> 2-Phospho-D-glycerate. D-Glycerate + ATP <=> 2-Phospho-D-glycerate + ADP (R08572, EC 2.7.1.165). Catalysed by glycerate 2-kinase: BJF97_23430, BJF97_24305, BJF97_25635.
- 2-Phospho-D-glycerate <=> Phosphoenolpyruvate. 2-Phospho-D-glycerate <=> Phosphoenolpyruvate + H2O (R00658, EC 4.2.1.11). Catalysed by enolase 1/2/3: BJF97_02465, BJF97_23400, BJF97_31135.
- p-Tolualdehyde <=> Toluate. p-Tolualdehyde + NADP+ + H2O <=> Toluate + NADPH + H+ (R05289, EC 1.2.1.28). Catalysed by benzaldehyde dehydrogenase (NAD): BJF97_13985.
- 2-Methylbenzaldehyde <=> o-Toluate. 2-Methylbenzaldehyde + NADP+ + H2O <=> o-Toluate + NADPH + H+ (R05663, EC 1.2.1.28). Catalysed by benzaldehyde dehydrogenase (NAD): BJF97_13985.
- 3-Methylbenzaldehyde <=> m-Methylbenzoate. 3-Methylbenzaldehyde + NADP+ + H2O <=> m-Methylbenzoate + NADPH + H+ (R05664, EC 1.2.1.28). Catalysed by benzaldehyde dehydrogenase (NAD): BJF97_13985.
- Acetate <=> Acetyl-CoA. ATP + Acetate + CoA <=> AMP + Diphosphate + Acetyl-CoA (R00235, EC 6.2.1.1). Catalysed by acetyl-CoA synthetase: BJF97_01850.
- CO2 <=> Formate. CO2 + Hydrogen <=> Formate (R12754, EC 1.17.98.5). Catalysed by formate dehydrogenase (hydrogenase) / hydrogen-dependent carbon dioxide reductase: BJF97_01865, BJF97_01870, BJF97_16705, BJF97_17495, BJF97_17500.
- 10-Formyltetrahydrofolate <=> 5,10-Methenyltetrahydrofolate. 5,10-Methenyltetrahydrofolate + H2O <=> 10-Formyltetrahydrofolate + H+ (R01655, EC 3.5.4.9). Catalysed by methylenetetrahydrofolate dehydrogenase (NADP+) / methenyltetrahydrofolate cyclohydrolase: BJF97_07525.
- 5,10-Methenyltetrahydrofolate <=> 5,10-Methylenetetrahydrofolate. 5,10-Methylenetetrahydrofolate + NADP+ <=> 5,10-Methenyltetrahydrofolate + NADPH (R01220, EC 1.5.1.5). Catalysed by methylenetetrahydrofolate dehydrogenase (NADP+) / methenyltetrahydrofolate cyclohydrolase: BJF97_07525.
- 5,10-Methylenetetrahydrofolate <=> 5-Methyltetrahydrofolate. 5-Methyltetrahydrofolate + NAD+ <=> 5,10-Methylenetetrahydrofolate + NADH + H+ (R07168, EC 1.5.1.54). Catalysed by methylenetetrahydrofolate reductase (NADH): BJF97_00600.
- (2R)-3-Sulfolactate <=> 3-Sulfopyruvate. (2R)-3-Sulfolactate + NAD+ <=> 3-Sulfopyruvate + NADH + H+ (R07136, EC 1.1.1.37). Catalysed by malate dehydrogenase: BJF97_26170.
- D-Galactonate <=> 2-Dehydro-3-deoxy-D-galactonate. D-Galactonate <=> 2-Dehydro-3-deoxy-D-galactonate + H2O (R03033, EC 4.2.1.6). Catalysed by galactonate dehydratase: BJF97_28690.
- 3-Oxopropanoate <=> Acetyl-CoA. 3-Oxopropanoate + CoA + NAD+ <=> Acetyl-CoA + CO2 + NADH + H+ (R00705, EC 1.2.1.18, 1.2.1.27). Catalysed by malonate-semialdehyde dehydrogenase (acetylating) / methylmalonate-semialdehyde dehydrogenase: BJF97_03550, BJF97_03755.
- 3-Oxopropanoate <=> Acetyl-CoA. 3-Oxopropanoate + CoA + NADP+ <=> Acetyl-CoA + CO2 + NADPH + H+ (R00706, EC 1.2.1.18). Catalysed by malonate-semialdehyde dehydrogenase (acetylating) / methylmalonate-semialdehyde dehydrogenase: BJF97_03550, BJF97_03755.
- D-Fructose 6-phosphate <=> D-Fructose 1,6-bisphosphate. ATP + D-Fructose 6-phosphate <=> ADP + D-Fructose 1,6-bisphosphate (R00756, EC 2.7.1.11). Catalysed by 6-phosphofructokinase 1: BJF97_00235, BJF97_00530; 6-phosphofructokinase 2: BJF97_17105.
- 6-Phospho-D-gluconate <=> 2-Dehydro-3-deoxy-6-phospho-D-gluconate. 6-Phospho-D-gluconate <=> 2-Dehydro-3-deoxy-6-phospho-D-gluconate + H2O (R02036, EC 4.2.1.12). Catalysed by phosphogluconate dehydratase: BJF97_18035.
- Oxaloacetate <=> Phosphoenolpyruvate. ATP + Oxaloacetate <=> ADP + Phosphoenolpyruvate + CO2 (R00341, EC 4.1.1.49). Catalysed by phosphoenolpyruvate carboxykinase (ATP): BJF97_17545, BJF97_26850.
- (S)-Malate <=> Pyruvate + CO2. (S)-Malate + NADP+ <=> Pyruvate + CO2 + NADPH + H+ (R00216, EC 1.1.1.40). Catalysed by malate dehydrogenase (oxaloacetate-decarboxylating)(NADP+): BJF97_21225.
- 2-Oxo-2,3-dihydrofuran-5-acetate <=> 3-Oxoadipate. 2-Oxo-2,3-dihydrofuran-5-acetate + H2O <=> 3-Oxoadipate (R02991, EC 3.1.1.24). Catalysed by 3-oxoadipate enol-lactonase: BJF97_15910.
- Benzaldehyde <=> Benzoate. Benzaldehyde + NAD+ + H2O <=> Benzoate + NADH + H+ (R01419, EC 1.2.1.28). Catalysed by benzaldehyde dehydrogenase (NAD): BJF97_13985.
- Nitrate <=> Nitrite. Nitrate + Hydroquinone <=> Nitrite + Quinone + H2O (R09497, EC 1.7.5.1). Catalysed by nitrate reductase / nitrite oxidoreductase, alpha subunit: BJF97_14225, BJF97_17275; nitrate reductase / nitrite oxidoreductase, beta subunit: BJF97_14220, BJF97_17270; nitrate reductase gamma subunit: BJF97_14210, BJF97_17260.
- Acetaldehyde <=> Acetate. Acetaldehyde + NADP+ + H2O <=> Acetate + NADPH + H+ (R00711, EC 1.2.1.-). Catalysed by aldehyde dehydrogenase: BJF97_22535.
- Acetylene <=> Ethylene. Acetylene + Reduced ferredoxin + 2 H+ + ATP + H2O <=> Ethylene + Oxidized ferredoxin + ADP + Orthophosphate (R05496, EC 1.18.6.1). Catalysed by nitrogenase molybdenum-iron protein alpha chain: BJF97_19160; nitrogenase iron protein NifH: BJF97_19155; nitrogenase molybdenum-iron protein beta chain: BJF97_19165.
- Ethylene glycol <=> Glycolaldehyde. Ethylene glycol + NAD+ <=> Glycolaldehyde + NADH + H+ (R01781, EC 1.1.1.77). Catalysed by lactaldehyde reductase: BJF97_23060.
- Glycolaldehyde <=> Glycolate. Glycolaldehyde + NAD+ + H2O <=> Glycolate + NADH + H+ (R01333, EC 1.2.1.21). Catalysed by lactaldehyde dehydrogenase / glycolaldehyde dehydrogenase: BJF97_13750.
- Glycolate <=> Glyoxylate. Glycolate + NADP+ <=> Glyoxylate + NADPH + H+ (R00465, EC 1.1.1.79). Catalysed by glyoxylate/hydroxypyruvate/2-ketogluconate reductase: BJF97_27725; glyoxylate/hydroxypyruvate reductase: BJF97_11390, BJF97_22435.
- Succinate + 2-Hydroxy-2,4-pentadienoate <=> 2-Hydroxy-6-oxonona-2,4-diene-1,9-dioate. 2-Hydroxy-2,4-pentadienoate + Succinate <=> 2-Hydroxy-6-oxonona-2,4-diene-1,9-dioate + H2O (R02603, EC 3.7.1.14). Catalysed by 2-hydroxy-6-oxonona-2,4-dienedioate hydrolase: BJF97_16840.
- (S)-Malate <=> Glyoxylate. (S)-Malate + CoA <=> Acetyl-CoA + H2O + Glyoxylate (R00472, EC 2.3.3.9). Catalysed by malate synthase: BJF97_01430.
- Pyruvate <=> Phosphoenolpyruvate. ATP + Pyruvate <=> ADP + Phosphoenolpyruvate (R00200, EC 2.7.1.40). Catalysed by pyruvate kinase: BJF97_16905, BJF97_18050.
- Phosphonoacetaldehyde <=> Acetaldehyde. Phosphonoacetaldehyde + H2O <=> Acetaldehyde + Orthophosphate (R00747, EC 3.11.1.1). Catalysed by phosphonoacetaldehyde hydrolase: BJF97_28540.
- Pyruvate <=> Acetyl-CoA. Pyruvate + CoA + NAD+ <=> Acetyl-CoA + CO2 + NADH + H+ (R00209, EC 1.2.1.104). Catalysed by pyruvate dehydrogenase E1 component: BJF97_05320; dihydrolipoyl dehydrogenase: BJF97_05330, BJF97_14665; pyruvate dehydrogenase E2 component (dihydrolipoyllysine-residue acetyltransferase): aceF (BJF97_05325), BJF97_14670.
- Pyruvate <=> Acetyl-CoA. Acetyl-CoA + Formate <=> CoA + Pyruvate (R00212, EC 2.3.1.54). Catalysed by formate C-acetyltransferase: BJF97_10305.
- Pyruvate + Succinate semialdehyde <=> 2,4-Dihydroxyhept-2-enedioate. Succinate semialdehyde + Pyruvate <=> 2,4-Dihydroxyhept-2-enedioate (R01647, EC 4.1.2.52). Catalysed by 4-hydroxy-2-oxoheptanedioate aldolase: BJF97_04305.
- Succinate semialdehyde <=> Succinate. Succinate semialdehyde + NAD+ + H2O <=> Succinate + NADH + H+ (R00713, EC 1.2.1.16, 1.2.1.24). Catalysed by succinate-semialdehyde dehydrogenase / glutarate-semialdehyde dehydrogenase: BJF97_04245, BJF97_06140; succinate-semialdehyde dehydrogenase: BJF97_15460.
- Succinate semialdehyde <=> Succinate. Succinate semialdehyde + NADP+ + H2O <=> Succinate + NADPH + H+ (R00714, EC 1.2.1.16, 1.2.1.79). Catalysed by succinate-semialdehyde dehydrogenase / glutarate-semialdehyde dehydrogenase: BJF97_04245, BJF97_06140; succinate-semialdehyde dehydrogenase: BJF97_15460.
- (S)-3-Hydroxybutanoyl-CoA <=> Acetoacetyl-CoA. (S)-3-Hydroxybutanoyl-CoA + NADP+ <=> Acetoacetyl-CoA + NADPH + H+ (R01976, EC 1.1.1.157). Catalysed by 3-hydroxybutyryl-CoA dehydrogenase: BJF97_13670.
- L-Glutamate <=> L-Glutamine. 2 L-Glutamate + NADP+ <=> L-Glutamine + 2-Oxoglutarate + NADPH + H+ (R00114, EC 1.4.1.13). Catalysed by glutamate synthase (NADPH) large chain: BJF97_26045; glutamate synthase (NADPH) small chain: BJF97_26050.
- L-Glutamate <=> 2-Oxoglutarate. L-Glutamate + NAD+ + H2O <=> 2-Oxoglutarate + Ammonia + NADH + H+ (R00243, EC 1.4.1.3). Catalysed by glutamate dehydrogenase (NAD(P)+): BJF97_12990, BJF97_13740.
- 2-Oxoglutarate <=> Succinyl-CoA. 2-Oxoglutarate + CoA + NAD+ <=> Succinyl-CoA + CO2 + NADH + H+ (R08549, EC 1.2.1.105). Catalysed by 2-oxoglutarate dehydrogenase E1 component: BJF97_08945; dihydrolipoyl dehydrogenase: BJF97_05330, BJF97_14665; 2-oxoglutarate dehydrogenase E2 component (dihydrolipoamide succinyltransferase): BJF97_08950.
- 4-Aminobutanoate <=> Succinate semialdehyde. 4-Aminobutanoate + 2-Oxoglutarate <=> Succinate semialdehyde + L-Glutamate (R01648, EC 2.6.1.19). Catalysed by 4-aminobutyrate aminotransferase: BJF97_27065.
- L-Glutamate <=> L-Glutamyl-tRNA(Glu). tRNA(Glu) + L-Glutamate + ATP <=> L-Glutamyl-tRNA(Glu) + Diphosphate + AMP (R05578, EC 6.1.1.17). Catalysed by glutamyl-tRNA synthetase: BJF97_20965.
- L-Glutamyl-tRNA(Glu) <=> (S)-4-Amino-5-oxopentanoate. L-Glutamyl-tRNA(Glu) + NADPH + H+ <=> (S)-4-Amino-5-oxopentanoate + tRNA(Glu) + NADP+ (R04109, EC 1.2.1.70). Catalysed by glutamyl-tRNA reductase: BJF97_17380.
- (S)-4-Amino-5-oxopentanoate <=> 5-Aminolevulinate. 5-Aminolevulinate <=> (S)-4-Amino-5-oxopentanoate (R02272, EC 5.4.3.8). Catalysed by glutamate-1-semialdehyde 2,1-aminomutase: BJF97_05645.
- 5-Aminolevulinate <=> Porphobilinogen. 2 5-Aminolevulinate <=> Porphobilinogen + 2 H2O (R00036, EC 4.2.1.24). Catalysed by porphobilinogen synthase: BJF97_06620.
- Porphobilinogen <=> Hydroxymethylbilane. 4 Porphobilinogen + H2O <=> Hydroxymethylbilane + 4 Ammonia (R00084, EC 2.5.1.61). Catalysed by hydroxymethylbilane synthase: BJF97_00945.
- Hydroxymethylbilane <=> Uroporphyrinogen III. Hydroxymethylbilane <=> Uroporphyrinogen III + H2O (R03165, EC 4.2.1.75). Catalysed by uroporphyrinogen-III synthase: BJF97_00940.
- Uroporphyrinogen III <=> Precorrin 2. 2 S-Adenosyl-L-methionine + Uroporphyrinogen III <=> 2 S-Adenosyl-L-homocysteine + Precorrin 2 (R03194, EC 2.1.1.107). Catalysed by uroporphyrin-III C-methyltransferase / precorrin-2 dehydrogenase / sirohydrochlorin ferrochelatase: BJF97_23330, BJF97_26760; uroporphyrin-III C-methyltransferase: BJF97_00935.
- Precorrin 2 <=> Sirohydrochlorin. Precorrin 2 + NAD+ <=> Sirohydrochlorin + NADH + H+ (R03947, EC 1.3.1.76). Catalysed by uroporphyrin-III C-methyltransferase / precorrin-2 dehydrogenase / sirohydrochlorin ferrochelatase: BJF97_23330, BJF97_26760.
- Isocitrate <=> Glyoxylate. Isocitrate <=> Succinate + Glyoxylate (R00479, EC 4.1.3.1). Catalysed by isocitrate/methylisocitrate lyase: BJF97_01435.
- 3-Phospho-D-glycerate <=> 3-Phosphonooxypyruvate. 3-Phospho-D-glycerate + NAD+ <=> 3-Phosphonooxypyruvate + NADH + H+ (R01513, EC 1.1.1.95). Catalysed by D-3-phosphoglycerate dehydrogenase / 2-oxoglutarate reductase: BJF97_08395, BJF97_15200, BJF97_24715, BJF97_27330.
- Glycerone phosphate <=> Methylglyoxal. Glycerone phosphate <=> Methylglyoxal + Orthophosphate (R01016, EC 4.2.3.3). Catalysed by methylglyoxal synthase: BJF97_10560.
- D-Ribose 5-phosphate <=> 5-Phospho-alpha-D-ribose 1-diphosphate. ATP + D-Ribose 5-phosphate <=> AMP + 5-Phospho-alpha-D-ribose 1-diphosphate (R01049, EC 2.7.6.1). Catalysed by ribose-phosphate pyrophosphokinase: BJF97_17395, BJF97_26670.
- Glutaconyl-1-CoA <=> Crotonoyl-CoA. Glutaconyl-1-CoA <=> Crotonoyl-CoA + CO2 (R03028, EC 1.3.8.6, 7.2.4.5). Catalysed by carboxybiotin decarboxylase: BJF97_04885.
- L-Serine <=> O-Acetyl-L-serine. L-Serine + Acetyl-CoA <=> O-Acetyl-L-serine + CoA (R00586, EC 2.3.1.30). Catalysed by serine O-acetyltransferase: BJF97_27970.
- Hydrogen sulfide + O-Acetyl-L-serine <=> Acetate + L-Cysteine. O-Acetyl-L-serine + Hydrogen sulfide <=> L-Cysteine + Acetate (R00897, EC 2.5.1.47). Catalysed by cysteine synthase: BJF97_21035.
- L-Serine <=> 5,10-Methylenetetrahydromethanopterin. L-Serine + 5,6,7,8-Tetrahydromethanopterin <=> 5,10-Methylenetetrahydromethanopterin + Glycine + H2O (R09099, EC 2.1.2.1). Catalysed by glycine hydroxymethyltransferase: BJF97_21620.
- 2-Phospho-D-glycerate <=> 3-Phospho-D-glycerate (R01518, EC 5.4.2.11, 5.4.2.12). Catalysed by 2,3-bisphosphoglycerate-dependent phosphoglycerate mutase: gpmA (BJF97_02490), gpmA (BJF97_09165); 2,3-bisphosphoglycerate-independent phosphoglycerate mutase: BJF97_27995; 2,3-bisphosphoglycerate-dependent phosphoglycerate mutase: BJF97_04655, BJF97_13550.
- alpha-D-Glucose 6-phosphate <=> beta-D-Fructose 6-phosphate (R02740, EC 5.3.1.9). Catalysed by glucose-6-phosphate isomerase: BJF97_01560.
- 4-Maleylacetoacetate <=> 4-Fumarylacetoacetate (R03181, EC 5.2.1.2). Catalysed by maleylacetoacetate isomerase: BJF97_19865.
- 2,5-Dihydroxybenzoate <=> Maleylpyruvate. 2,5-Dihydroxybenzoate + Oxygen <=> Maleylpyruvate (R02656, EC 1.13.11.4). Catalysed by gentisate 1,2-dioxygenase: BJF97_19875.
- 3-Fumarylpyruvate <=> Fumarate + Pyruvate. 3-Fumarylpyruvate + H2O <=> Fumarate + Pyruvate (R01085, EC 3.7.1.20). Catalysed by fumarylpyruvate hydrolase: BJF97_19870.
- 4-Hydroxybenzoate <=> Phenol. 4-Hydroxybenzoate <=> Phenol + CO2 (R01238, EC 4.1.1.61). Catalysed by vanillate/4-hydroxybenzoate decarboxylase subunit C: BJF97_23240; flavin prenyltransferase: BJF97_20720, BJF97_23245, BJF97_24540; vanillate/4-hydroxybenzoate decarboxylase subunit D: BJF97_23235.
- 3,4-Dihydroxybenzoate <=> 3-Carboxy-cis,cis-muconate. 3,4-Dihydroxybenzoate + Oxygen <=> 3-Carboxy-cis,cis-muconate (R01631, EC 1.13.11.3). Catalysed by protocatechuate 3,4-dioxygenase, alpha subunit: BJF97_13820; protocatechuate 3,4-dioxygenase, beta subunit: BJF97_13825.
- Formate <=> CO2. Formate + NAD+ <=> H+ + CO2 + NADH (R00519, EC 1.17.1.9). Catalysed by formate dehydrogenase major subunit: BJF97_00175, BJF97_00180; formate dehydrogenase iron-sulfur subunit: BJF97_00170; formate dehydrogenase subunit gamma: BJF97_00165.
- 4-Hydroxybenzoate <=> 3,4-Dihydroxybenzoate. 4-Hydroxybenzoate + Oxygen + NADPH + H+ <=> 3,4-Dihydroxybenzoate + NADP+ + H2O (R01298, EC 1.14.13.2). Catalysed by p-hydroxybenzoate 3-monooxygenase: BJF97_04480.
- 3-Hydroxybenzoate <=> 2,5-Dihydroxybenzoate. 3-Hydroxybenzoate + Oxygen + NADH + H+ <=> 2,5-Dihydroxybenzoate + NAD+ + H2O (R02589, EC 1.14.13.24). Catalysed by 3-hydroxybenzoate 6-monooxygenase: BJF97_19860.
- S-(Hydroxymethyl)glutathione <=> S-Formylglutathione. S-(Hydroxymethyl)glutathione + NAD+ <=> S-Formylglutathione + NADH + H+ (R06983, EC 1.1.1.284). Catalysed by S-(hydroxymethyl)glutathione dehydrogenase / alcohol dehydrogenase: BJF97_13800, BJF97_30515.
- S-Formylglutathione <=> Formate. S-Formylglutathione + H2O <=> Formate + Glutathione (R00527, EC 3.1.2.12). Catalysed by S-formylglutathione hydrolase: BJF97_19940, BJF97_30530.
- 3-Hydroxybenzaldehyde <=> 3-Hydroxybenzoate. 3-Hydroxybenzaldehyde + NAD+ + H2O <=> 3-Hydroxybenzoate + NADH + H+ (R07667, EC 1.2.1.28). Catalysed by benzaldehyde dehydrogenase (NAD): BJF97_13985.
- 4-Hydroxybenzaldehyde <=> 4-Hydroxybenzoate. 4-Hydroxybenzaldehyde + NAD+ + H2O <=> 4-Hydroxybenzoate + NADH + H+ (R01293, EC 1.2.1.28). Catalysed by benzaldehyde dehydrogenase (NAD): BJF97_13985.
- D-Gluconic acid <=> 6-Phospho-D-gluconate. ATP + D-Gluconic acid <=> ADP + 6-Phospho-D-gluconate (R01737, EC 2.7.1.12). Catalysed by gluconokinase: BJF97_26935.
- D-Gluconic acid <=> 2-Keto-D-gluconic acid. D-Gluconic acid + NADP+ <=> 2-Keto-D-gluconic acid + NADPH + H+ (R01739, EC 1.1.1.215). Catalysed by glyoxylate/hydroxypyruvate/2-ketogluconate reductase: BJF97_27725.
- 2-Dehydro-3-deoxy-D-gluconate <=> (4S)-4,6-Dihydroxy-2,5-dioxohexanoate. 2-Dehydro-3-deoxy-D-gluconate + NAD+ <=> (4S)-4,6-Dihydroxy-2,5-dioxohexanoate + NADH + H+ (R01542, EC 1.1.1.127). Catalysed by 2-dehydro-3-deoxy-D-gluconate 5-dehydrogenase: BJF97_12590, BJF97_24055.
- L-Aspartate 4-semialdehyde <=> (2S,4S)-4-Hydroxy-2,3,4,5-tetrahydrodipicolinate. L-Aspartate 4-semialdehyde + Pyruvate <=> (2S,4S)-4-Hydroxy-2,3,4,5-tetrahydrodipicolinate + H2O (R10147, EC 4.3.3.7). Catalysed by 4-hydroxy-tetrahydrodipicolinate synthase: BJF97_06245, BJF97_07575, BJF97_07615, BJF97_10725, BJF97_18260, BJF97_21295.
- L-2,4-Diaminobutanoate <=> 1,3-Diaminopropane. L-2,4-Diaminobutanoate <=> 1,3-Diaminopropane + CO2 (R07650, EC 4.1.1.86). Catalysed by L-2,4-diaminobutyrate decarboxylase: BJF97_14530.
- 2-Oxohept-3-enedioate <=> 2,4-Dihydroxyhept-2-enedioate. 2-Oxohept-3-enedioate + H2O <=> 2,4-Dihydroxyhept-2-enedioate (R04132, EC 4.2.1.-). Catalysed by 2-oxo-hept-3-ene-1,7-dioate hydratase: BJF97_04310.
- 3-Hydroxypimeloyl-CoA <=> 3-Oxopimeloyl-CoA. 3-Hydroxypimeloyl-CoA + NAD+ <=> 3-Oxopimeloyl-CoA + NADH + H+ (R05305, EC 1.1.1.35). Catalysed by 3-hydroxyacyl-CoA dehydrogenase / enoyl-CoA hydratase / 3-hydroxybutyryl-CoA epimerase: BJF97_20830; 3-hydroxyacyl-CoA dehydrogenase / enoyl-CoA hydratase / 3-hydroxybutyryl-CoA epimerase / enoyl-CoA isomerase: BJF97_01155.
- 3-Oxopimeloyl-CoA <=> Glutaryl-CoA. 3-Oxopimeloyl-CoA + CoA <=> Glutaryl-CoA + Acetyl-CoA (R05586, EC 2.3.1.16). Catalysed by acetyl-CoA acyltransferase: fadA, fadI.
- 5-Hydroxyisourate <=> 5-Hydroxy-2-oxo-4-ureido-2,5-dihydro-1H-imidazole-5-carboxylate. 5-Hydroxyisourate + H2O <=> 5-Hydroxy-2-oxo-4-ureido-2,5-dihydro-1H-imidazole-5-carboxylate (R06601, EC 3.5.2.17). Catalysed by 5-hydroxyisourate hydrolase: BJF97_11025, BJF97_17530.
- 5-Hydroxy-2-oxo-4-ureido-2,5-dihydro-1H-imidazole-5-carboxylate <=> (S)-Allantoin. 5-Hydroxy-2-oxo-4-ureido-2,5-dihydro-1H-imidazole-5-carboxylate <=> (S)-Allantoin + CO2 (R06604, EC 4.1.1.97). Catalysed by 2-oxo-4-hydroxy-4-carboxy-5-ureidoimidazoline decarboxylase: BJF97_11020.
- (S)-Allantoin <=> Allantoate. (S)-Allantoin + H2O <=> Allantoate (R02425, EC 3.5.2.5). Catalysed by allantoinase: BJF97_11050.
- Urea <=> HCO3- + Ammonia. Urea + 2 H2O <=> HCO3- + 2 Ammonia (R13420, EC 3.5.1.5). Catalysed by urease subunit alpha: BJF97_25305; urease subunit beta: BJF97_25300; urease subunit gamma: BJF97_25295.
- Ammonia <=> L-Glutamine. ATP + L-Glutamate + Ammonia <=> ADP + Orthophosphate + L-Glutamine (R00253, EC 6.3.1.2). Catalysed by glutamine synthetase: BJF97_00125.
- Allantoate <=> (S)-Ureidoglycine. Allantoate + H2O <=> (S)-Ureidoglycine + Ammonia + CO2 (R02423, EC 3.5.3.9). Catalysed by allantoate deiminase: BJF97_11105.
- (S)-Allantoin <=> (R)(-)-Allantoin (R03925, EC 5.1.99.3). Catalysed by allantoin racemase: BJF97_11045.
- Urate <=> 5-Hydroxyisourate. Urate + NADH + H+ + Oxygen <=> 5-Hydroxyisourate + NAD+ + H2O (R09514, EC 1.14.13.113). Catalysed by FAD-dependent urate hydroxylase: BJF97_11010.
- Dimethyl sulfide <=> Dimethyl sulfoxide. Dimethyl sulfide + Menaquinone + H2O <=> Dimethyl sulfoxide + Menaquinol (R09501, EC 1.8.5.3). Catalysed by anaerobic dimethyl sulfoxide reductase subunit A: BJF97_10250; anaerobic dimethyl sulfoxide reductase subunit B: BJF97_10255, BJF97_15735; anaerobic dimethyl sulfoxide reductase subunit C: BJF97_10260.
- Acrylic acid <=> Acrylamide. Acrylic acid + Ammonia <=> Acrylamide + H2O (R05551, EC 3.5.1.4). Catalysed by amidase: BJF97_04110, BJF97_08050, BJF97_14720.
- Acrylamide <=> Acrylonitrile. Acrylamide <=> Acrylonitrile + H2O (R05379, EC 4.2.1.84). Catalysed by nitrile hydratase subunit alpha: BJF97_14715; nitrile hydratase subunit beta: BJF97_14710.
- 3'-Phosphoadenylyl sulfate <=> Adenylyl sulfate. 3'-Phosphoadenylyl sulfate + H2O <=> Adenylyl sulfate + Orthophosphate (R00508, EC 3.1.3.7). Catalysed by 3'(2'), 5'-bisphosphate nucleotidase: BJF97_03445.
- O-Succinyl-L-homoserine + Hydrogen sulfide <=> L-Homocysteine + Succinate (R01288, EC 2.5.1.48). Catalysed by cystathionine gamma-synthase: BJF97_00580.
- 3-Oxoadipate <=> 3-Oxoadipyl-CoA. Succinyl-CoA + 3-Oxoadipate <=> Succinate + 3-Oxoadipyl-CoA (R02990, EC 2.8.3.6). Catalysed by 3-oxoadipate CoA-transferase, alpha subunit: BJF97_15930; 3-oxoadipate CoA-transferase, beta subunit: BJF97_15925.
- Nitrogen <=> Ammonia. 16 ATP + Nitrogen + 8 Reduced ferredoxin + 8 H+ + 16 H2O <=> 16 Orthophosphate + 16 ADP + 8 Oxidized ferredoxin + 2 Ammonia + Hydrogen (R05185, EC 1.18.6.1). Catalysed by nitrogenase molybdenum-iron protein alpha chain: BJF97_19160; nitrogenase iron protein NifH: BJF97_19155; nitrogenase molybdenum-iron protein beta chain: BJF97_19165.
- Thiosulfate <=> Sulfite. Thiosulfate + Cyanide ion <=> Sulfite + Thiocyanate (R01931, EC 2.8.1.1). Catalysed by thiosulfate/3-mercaptopyruvate sulfurtransferase: BJF97_21510; thiosulfate sulfurtransferase: BJF97_26890; thiosulfate sulfurtransferase: BJF97_12880.
- Thiosulfate <=> Tetrathionate. Tetrathionate + 2 e- <=> 2 Thiosulfate (R10150). Catalysed by tetrathionate reductase subunit A: BJF97_15000; tetrathionate reductase subunit B: BJF97_14990; tetrathionate reductase subunit C: BJF97_14995.
- Carbamoyl phosphate <=> Ammonia + CO2. ATP + Ammonia + HCO3- <=> ADP + Carbamoyl phosphate + H2O (R00150, EC 2.7.2.2). Catalysed by carbamate kinase: BJF97_17460.
- D-Glucose 1-phosphate <=> UDP-glucose. UTP + D-Glucose 1-phosphate <=> Diphosphate + UDP-glucose (R00289, EC 2.7.7.9). Catalysed by UTP--glucose-1-phosphate uridylyltransferase: BJF97_17205, BJF97_19435.
- UDP-glucose <=> UDP-glucuronate. UDP-glucose + H2O + 2 NAD+ <=> UDP-glucuronate + 2 NADH + 2 H+ (R00286, EC 1.1.1.22). Catalysed by UDPglucose 6-dehydrogenase: BJF97_19355.
- O-Phospho-L-serine <=> L-Serine. O-Phospho-L-serine + H2O <=> L-Serine + Orthophosphate (R00582, EC 3.1.3.3). Catalysed by phosphoserine phosphatase: BJF97_04620.
- (R)-Lactate <=> Pyruvate. (R)-Lactate + NAD+ <=> Pyruvate + NADH + H+ (R00704, EC 1.1.1.28). Catalysed by D-lactate dehydrogenase (quinone): BJF97_19800; D-lactate dehydrogenase: BJF97_13395.
